Carbon metabolism - Pseudomonas sp. KU43P
KEGG pathway pskp01200
Organism: Pseudomonas sp. KU43P (Prokaryotes > Bacteria > other Gammaproteobacteria > Pseudomonas)
Genes are placed on KEGG's reference pathway by orthology. The organism may not use every step.
Only part of this genome's gene assignments is listed here.
Class: Pathway map

Carbon metabolism is the most basic aspect of life. This map presents an overall view of central carbon metabolism, where the number of carbons is shown for each compound denoted by a circle, excluding a cofactor (CoA, CoM, THF, or THMPT) that is replaced by an asterisk. The map contains carbon utilization pathways of glycolysis (map00010), pentose phosphate pathway (map00030), and citrate cycle (map00020), and six known carbon fixation pathways (map00710 and map00720) as well as some pathways of methane metabolism (map00680). The six carbon fixation pathways are: (1) reductive pentose phosphate cycle (Calvin cycle) in plants and cyanobacteria that perform oxygenic photosynthesis, (2) reductive citrate cycle in photosynthetic green sulfur bacteria and some chemolithoautotrophs, (3) 3-hydroxypropionate bi-cycle in photosynthetic green nonsulfur bacteria, two variants of 4-hydroxybutyrate pathways in Crenarchaeota called (4) hydroxypropionate-hydroxybutyrate cycle and (5) dicarboxylate-hydroxybutyrate cycle, and (6) reductive acetyl-CoA pathway in methanogenic bacteria.

Methylcitrate cycle (module M00982, complete in this genome)
Step 1: Oxaloacetate + Propanoyl-CoA <=> 2-Methylcitrate. 2-Methylcitrate + CoA <=> Propanoyl-CoA + Oxaloacetate + H2O (R00931, EC 2.3.3.5). Catalysed by 2-methylcitrate synthase: prpC (KU43P_35960).
Step 2: 2-Methylcitrate => 2-Methyl-trans-aconitate. Reaction R11263.
Step 3: 2-Methyl-trans-aconitate => (Z)-But-2-ene-1,2,3-tricarboxylate. Reaction R11264.
* Alternative to steps 2-3: 2-Methylcitrate => (Z)-But-2-ene-1,2,3-tricarboxylate. 2-Methylcitrate <=> (Z)-But-2-ene-1,2,3-tricarboxylate + H2O (R04424, EC 4.2.1.79). Catalysed by 2-methylcitrate dehydratase: prpD (KU43P_35930).
Step 4: (Z)-But-2-ene-1,2,3-tricarboxylate <=> (2S,3R)-3-Hydroxybutane-1,2,3-tricarboxylate. (2S,3R)-3-Hydroxybutane-1,2,3-tricarboxylate <=> (Z)-But-2-ene-1,2,3-tricarboxylate + H2O (R04425, EC 4.2.1.99). Catalysed by aconitate hydratase 2 / 2-methylisocitrate dehydratase: acnB (KU43P_35920); aconitate hydratase A / 2-methylisocitrate dehydratase: acnA (KU43P_37400).
Step 5: (2S,3R)-3-Hydroxybutane-1,2,3-tricarboxylate <=> Succinate. (2S,3R)-3-Hydroxybutane-1,2,3-tricarboxylate <=> Pyruvate + Succinate (R00409, EC 4.1.3.30). Catalysed by isocitrate/methylisocitrate lyase: aceA (KU43P_18680); methylisocitrate lyase: prpB (KU43P_35970).
Step 6: Succinate <=> Fumarate. Quinone + Succinate <=> Hydroquinone + Fumarate (R02164, EC 1.3.5.1). Catalysed by succinate dehydrogenase flavoprotein subunit: sdhA (KU43P_17350); succinate dehydrogenase iron-sulfur subunit: sdhB (KU43P_17360); succinate dehydrogenase cytochrome b subunit: sdhC (KU43P_17330).
Step 7: Fumarate <=> (S)-Malate. (S)-Malate <=> Fumarate + H2O (R01082, EC 4.2.1.2). Catalysed by fumarate hydratase, class II: fumC-2 (KU43P_09760), fumC (KU43P_39860).
Step 8: (S)-Malate => Oxaloacetate. (S)-Malate + NAD+ <=> Oxaloacetate + NADH + H+ (R00342, EC 1.1.1.37). Catalysed by malate dehydrogenase: mdh (KU43P_23060). Alternatively: (S)-Malate + Quinone <=> Oxaloacetate + Hydroquinone (R00361, EC 1.1.5.4). Catalysed by malate dehydrogenase (quinone): mqo_1 (KU43P_08120), mqo_2 (KU43P_13270).

Glycolysis, core module involving three-carbon compounds (module M00002, complete in this genome)
Step 1: Glycerone phosphate <=> D-Glyceraldehyde 3-phosphate. D-Glyceraldehyde 3-phosphate <=> Glycerone phosphate (R01015, EC 5.3.1.1). Catalysed by triosephosphate isomerase (TIM): tpiA (KU43P_46320).
Step 2: D-Glyceraldehyde 3-phosphate <=> 3-Phospho-D-glyceroyl phosphate. D-Glyceraldehyde 3-phosphate + Orthophosphate + NAD+ <=> 3-Phospho-D-glyceroyl phosphate + NADH + H+ (R01061, EC 1.2.1.12). Catalysed by glyceraldehyde 3-phosphate dehydrogenase (phosphorylating): gap-1 (KU43P_10350), KU43P_37020.
Step 3: 3-Phospho-D-glyceroyl phosphate <=> 3-Phospho-D-glycerate. ATP + 3-Phospho-D-glycerate <=> ADP + 3-Phospho-D-glyceroyl phosphate (R01512, EC 2.7.2.3). Catalysed by phosphoglycerate kinase: pgk (KU43P_04450).
Step 4: 3-Phospho-D-glycerate <=> 2-Phospho-D-glycerate. 2-Phospho-D-glycerate <=> 3-Phospho-D-glycerate (R01518, EC 5.4.2.12). Catalysed by 2,3-bisphosphoglycerate-independent phosphoglycerate mutase: gpmI (KU43P_03440).
Step 5: 2-Phospho-D-glycerate <=> Phosphoenolpyruvate. 2-Phospho-D-glycerate <=> Phosphoenolpyruvate + H2O (R00658, EC 4.2.1.11). Catalysed by enolase 1/2/3: eno (KU43P_11740).
Step 6: Phosphoenolpyruvate => Pyruvate. Reaction R00200.

Pentose phosphate pathway, non-oxidative phase, fructose-6P => ribose-5P (module M00007, complete in this genome)
Step 1: D-Fructose 6-phosphate + D-Glyceraldehyde 3-phosphate <=> D-Erythrose 4-phosphate + D-Xylulose 5-phosphate (R01067, EC 2.2.1.1). Catalysed by transketolase: tktA (KU43P_04430).
Step 2: D-Erythrose 4-phosphate + D-Fructose 6-phosphate <=> Sedoheptulose 7-phosphate + D-Glyceraldehyde 3-phosphate. Sedoheptulose 7-phosphate + D-Glyceraldehyde 3-phosphate <=> D-Erythrose 4-phosphate + D-Fructose 6-phosphate (R08575, EC 2.2.1.2). Catalysed by transaldolase: tal (KU43P_36840).
Step 3: Sedoheptulose 7-phosphate + D-Glyceraldehyde 3-phosphate <=> D-Ribose 5-phosphate + D-Xylulose 5-phosphate (R01641, EC 2.2.1.1). Catalysed by transketolase: tktA.
Step 4: D-Xylulose 5-phosphate <=> D-Ribulose 5-phosphate. D-Ribulose 5-phosphate <=> D-Xylulose 5-phosphate (R01529, EC 5.1.3.1). Catalysed by ribulose-phosphate 3-epimerase: rpe (KU43P_48690).
Step 5: D-Ribulose 5-phosphate <=> D-Ribose 5-phosphate. D-Ribose 5-phosphate <=> D-Ribulose 5-phosphate (R01056, EC 5.3.1.6). Catalysed by ribose 5-phosphate isomerase A: rpiA (KU43P_02340).

Glyoxylate cycle (module M00012, complete in this genome)
Step 1: Acetyl-CoA + Oxaloacetate <=> Citrate. Citrate + CoA <=> Acetyl-CoA + H2O + Oxaloacetate (R00351, EC 2.3.3.1, 2.3.3.5). Catalysed by citrate synthase: gltA (KU43P_17320); 2-methylcitrate synthase: prpC.
Step 2: Citrate => cis-Aconitate. Citrate <=> cis-Aconitate + H2O (R01325, EC 4.2.1.3). Catalysed by aconitate hydratase 2 / 2-methylisocitrate dehydratase: acnB; aconitate hydratase A / 2-methylisocitrate dehydratase: acnA.
Step 3: cis-Aconitate => Isocitrate. Isocitrate <=> cis-Aconitate + H2O (R01900, EC 4.2.1.3). Catalysed by aconitate hydratase 2 / 2-methylisocitrate dehydratase: acnB; aconitate hydratase A / 2-methylisocitrate dehydratase: acnA.
Step 4: Isocitrate => Glyoxylate. Isocitrate <=> Succinate + Glyoxylate (R00479, EC 4.1.3.1). Catalysed by isocitrate/methylisocitrate lyase: aceA.
Step 5: Acetyl-CoA + Glyoxylate <=> (S)-Malate. (S)-Malate + CoA <=> Acetyl-CoA + H2O + Glyoxylate (R00472, EC 2.3.3.9). Catalysed by malate synthase: glcB_1 (KU43P_20280), glcB_2 (KU43P_49270).
Step 6: (S)-Malate <=> Oxaloacetate. Reaction R00342 (mdh), as in step 8 of module M00982.

Glycine cleavage system (module M00621, complete in this genome)
Step 1: Glycine + Lipoylprotein <=> [Protein]-S8-aminomethyldihydrolipoyllysine + CO2 (R03425, EC 1.4.4.2). Catalysed by glycine cleavage system P protein (glycine dehydrogenase): gcvP2 (KU43P_01880), gcvP (KU43P_10180).
Step 2: [Protein]-S8-aminomethyldihydrolipoyllysine + Tetrahydrofolate <=> Dihydrolipoylprotein + 5,10-Methylenetetrahydrofolate + Ammonia (R04125, EC 2.1.2.10). Catalysed by glycine cleavage system T protein (aminomethyltransferase): gcvT (KU43P_01850), gcvT-2 (KU43P_10160).
Step 3: Dihydrolipoylprotein => Lipoylprotein. Dihydrolipoylprotein + NAD+ <=> Lipoylprotein + NADH + H+ (R03815, EC 1.8.1.4). Catalysed by dihydrolipoyl dehydrogenase: lpdV (KU43P_15090), lpdA (KU43P_17390).
Step 4: From the substrate of step 2: Glycine + Tetrahydrofolate => Ammonia + 5,10-Methylenetetrahydrofolate. Glycine + Tetrahydrofolate + NAD+ <=> 5,10-Methylenetetrahydrofolate + Ammonia + CO2 + NADH + H+ (R01221, EC 1.4.1.27). Catalysed by glycine cleavage system P protein (glycine dehydrogenase): gcvP2, gcvP; dihydrolipoyl dehydrogenase: lpdV, lpdA; glycine cleavage system T protein (aminomethyltransferase): gcvT, gcvT-2; glycine cleavage system H protein: gcvH2 (KU43P_01860), gcvH (KU43P_10190).

Serine biosynthesis, glycerate-3P => serine (module M00020, complete in this genome)
Step 1: 3-Phospho-D-glycerate => 3-Phosphonooxypyruvate. 3-Phospho-D-glycerate + NAD+ <=> 3-Phosphonooxypyruvate + NADH + H+ (R01513, EC 1.1.1.95). Catalysed by D-3-phosphoglycerate dehydrogenase / 2-oxoglutarate reductase: KU43P_02290.
Step 2: 3-Phosphonooxypyruvate => O-Phospho-L-serine. O-Phospho-L-serine + 2-Oxoglutarate <=> 3-Phosphonooxypyruvate + L-Glutamate (R04173, EC 2.6.1.52). Catalysed by phosphoserine aminotransferase: serC (KU43P_39720).
Step 3: O-Phospho-L-serine => L-Serine. O-Phospho-L-serine + H2O <=> L-Serine + Orthophosphate (R00582, EC 3.1.3.3). Catalysed by phosphoserine phosphatase: KU43P_04990.

Entner-Doudoroff pathway, glucose-6P => glyceraldehyde-3P + pyruvate (module M00008, complete in this genome)
Step 1: beta-D-Glucose 6-phosphate => D-Glucono-1,5-lactone 6-phosphate. beta-D-Glucose 6-phosphate + NADP+ <=> D-Glucono-1,5-lactone 6-phosphate + NADPH + H+ (R02736, EC 1.1.1.363, 1.1.1.49). Catalysed by glucose-6-phosphate 1-dehydrogenase: zwf_1 (KU43P_10480), zwf_2 (KU43P_35300), zwf_3 (KU43P_52310).
Step 2: D-Glucono-1,5-lactone 6-phosphate => 6-Phospho-D-gluconate. Reaction R02035.
Step 3: 6-Phospho-D-gluconate => 2-Dehydro-3-deoxy-6-phospho-D-gluconate. Reaction R02036.
Step 4: 2-Dehydro-3-deoxy-6-phospho-D-gluconate <=> D-Glyceraldehyde 3-phosphate + Pyruvate (R05605, EC 4.1.2.14). Catalysed by 2-dehydro-3-deoxyphosphogluconate aldolase / (4S)-4-hydroxy-2-oxoglutarate aldolase: eda-1 (KU43P_10500).

Reductive pentose phosphate cycle (Calvin cycle) (module M00165, partly present)
Step 1: CO2 + D-Ribulose 1,5-bisphosphate => 3-Phospho-D-glycerate. Reaction R00024.
Step 2: 3-Phospho-D-glycerate <=> 3-Phospho-D-glyceroyl phosphate. Reaction R01512 (pgk), as in step 3 of module M00002.
Step 3: 3-Phospho-D-glyceroyl phosphate <=> D-Glyceraldehyde 3-phosphate. Reaction R01061 (gap-1, KU43P_37020), as in step 2 of module M00002.
Step 4: D-Glyceraldehyde 3-phosphate <=> Glycerone phosphate. Reaction R01015 (tpiA), as in step 1 of module M00002.
Step 5: D-Glyceraldehyde 3-phosphate + Glycerone phosphate <=> D-Fructose 1,6-bisphosphate. D-Fructose 1,6-bisphosphate <=> Glycerone phosphate + D-Glyceraldehyde 3-phosphate (R01068, EC 4.1.2.13). Catalysed by fructose-bisphosphate aldolase, class II: fba (KU43P_04480).
Step 6: D-Fructose 1,6-bisphosphate => D-Fructose 6-phosphate. D-Fructose 1,6-bisphosphate + H2O <=> D-Fructose 6-phosphate + Orthophosphate (R00762, EC 3.1.3.11). Catalysed by fructose-1,6-bisphosphatase I: fbp (KU43P_03600).
Step 7: D-Fructose 6-phosphate + D-Glyceraldehyde 3-phosphate <=> D-Erythrose 4-phosphate + D-Xylulose 5-phosphate. Reaction R01067 (tktA), as in step 1 of module M00007.
Step 8: D-Erythrose 4-phosphate + Glycerone phosphate => Sedoheptulose 1,7-bisphosphate. Sedoheptulose 1,7-bisphosphate <=> Glycerone phosphate + D-Erythrose 4-phosphate (R01829, EC 4.1.2.13). Catalysed by fructose-bisphosphate aldolase, class II: fba.
Step 9: From the product of step 7: D-Erythrose 4-phosphate + D-Fructose 6-phosphate <=> Sedoheptulose 7-phosphate + D-Glyceraldehyde 3-phosphate. Reaction R08575 (tal), as in step 2 of module M00007.
Step 10: From the product of step 8: Sedoheptulose 1,7-bisphosphate => Sedoheptulose 7-phosphate. Reaction R01845.
Step 11: Sedoheptulose 7-phosphate + D-Glyceraldehyde 3-phosphate <=> D-Ribose 5-phosphate + D-Xylulose 5-phosphate. Reaction R01641 (tktA), as in step 3 of module M00007.
Step 12: D-Ribose 5-phosphate <=> D-Ribulose 5-phosphate. Reaction R01056 (rpiA), as in step 5 of module M00007.
Step 13: From the product of step 11: D-Xylulose 5-phosphate <=> D-Ribulose 5-phosphate. Reaction R01529 (rpe), as in step 4 of module M00007.
Step 14: D-Ribulose 5-phosphate => D-Ribulose 1,5-bisphosphate. Reaction R01523.

Pentose phosphate pathway (Pentose phosphate cycle) (module M00004, partly present)
Step 1: beta-D-Glucose 6-phosphate => D-Glucono-1,5-lactone 6-phosphate. Reaction R02736 (zwf_1, zwf_2, zwf_3), as in step 1 of module M00008. Alternatively: beta-D-Glucose 6-phosphate + NAD+ <=> D-Glucono-1,5-lactone 6-phosphate + NADH + H+ (R10907, EC 1.1.1.363). Catalysed by glucose-6-phosphate 1-dehydrogenase: zwf_1, zwf_2, zwf_3.
Step 2: D-Glucono-1,5-lactone 6-phosphate => 6-Phospho-D-gluconate. Reaction R02035.
Step 3: 6-Phospho-D-gluconate => D-Ribulose 5-phosphate. 6-Phospho-D-gluconate + NADP+ <=> D-Ribulose 5-phosphate + CO2 + NADPH + H+ (R01528, EC 1.1.1.44). Catalysed by 6-phosphogluconate dehydrogenase: gnd (KU43P_35310). Alternatively: 6-Phospho-D-gluconate + NAD+ <=> D-Ribulose 5-phosphate + CO2 + NADH + H+ (R10221, EC 1.1.1.343). Catalysed by 6-phosphogluconate dehydrogenase: gnd.
Step 4: D-Ribulose 5-phosphate <=> D-Xylulose 5-phosphate. Reaction R01529 (rpe), as in step 4 of module M00007.
Step 5: From the product of step 3: D-Ribulose 5-phosphate <=> D-Ribose 5-phosphate. Reaction R01056 (rpiA), as in step 5 of module M00007.
Step 6: D-Ribose 5-phosphate + D-Xylulose 5-phosphate <=> Sedoheptulose 7-phosphate + D-Glyceraldehyde 3-phosphate. Reaction R01641 (tktA), as in step 3 of module M00007.
Step 7: Sedoheptulose 7-phosphate + D-Glyceraldehyde 3-phosphate <=> D-Erythrose 4-phosphate + D-Fructose 6-phosphate. Reaction R08575 (tal), as in step 2 of module M00007.
Step 8: D-Erythrose 4-phosphate + D-Xylulose 5-phosphate <=> D-Fructose 6-phosphate + D-Glyceraldehyde 3-phosphate. Reaction R01067 (tktA), as in step 1 of module M00007.
Step 9: D-Fructose 6-phosphate <=> alpha-D-Glucose 6-phosphate. alpha-D-Glucose 6-phosphate <=> D-Fructose 6-phosphate (R13199, EC 5.3.1.9). Catalysed by glucose-6-phosphate isomerase: pgi (KU43P_46170).
Step 10: alpha-D-Glucose 6-phosphate <=> beta-D-Glucose 6-phosphate (R02739, EC 5.3.1.9). Catalysed by glucose-6-phosphate isomerase: pgi.

Citrate cycle (TCA cycle, Krebs cycle) (module M00009, partly present)
Step 1: Acetyl-CoA + Oxaloacetate <=> Citrate. Reaction R00351 (gltA, prpC), as in step 1 of module M00012.
Step 2: Citrate => Isocitrate. Reaction R01325 (acnB, acnA), as in step 2 of module M00012. Then: Reaction R01900 (acnB, acnA), as in step 3 of module M00012. Alternatively: Citrate <=> Isocitrate (R01324, EC 4.2.1.3). Catalysed by aconitate hydratase 2 / 2-methylisocitrate dehydratase: acnB; aconitate hydratase A / 2-methylisocitrate dehydratase: acnA.
Step 3: Isocitrate => 2-Oxoglutarate. Reaction R01899 then R00268 or R00267 or R00709.
Step 4: 2-Oxoglutarate + Enzyme N6-(lipoyl)lysine => [Dihydrolipoyllysine-residue succinyltransferase] S-succinyldihydrolipoyllysine. 2-Oxoglutarate + Thiamin diphosphate <=> 3-Carboxy-1-hydroxypropyl-ThPP + CO2 (R00621, EC 1.2.4.2). Catalysed by 2-oxoglutarate dehydrogenase E1 component: sucA (KU43P_17370). Then: 3-Carboxy-1-hydroxypropyl-ThPP + Enzyme N6-(lipoyl)lysine <=> [Dihydrolipoyllysine-residue succinyltransferase] S-succinyldihydrolipoyllysine + Thiamin diphosphate (R03316, EC 1.2.4.2). Catalysed by 2-oxoglutarate dehydrogenase E1 component: sucA. Alternatively: 2-Oxoglutarate + Enzyme N6-(lipoyl)lysine <=> [Dihydrolipoyllysine-residue succinyltransferase] S-succinyldihydrolipoyllysine + CO2 (R01700, EC 1.2.4.2). Catalysed by 2-oxoglutarate dehydrogenase E1 component: sucA.
Step 5: [Dihydrolipoyllysine-residue succinyltransferase] S-succinyldihydrolipoyllysine => Succinyl-CoA + Enzyme N6-(dihydrolipoyl)lysine. Reaction R02570.
Step 6: Enzyme N6-(dihydrolipoyl)lysine => Enzyme N6-(lipoyl)lysine. Enzyme N6-(dihydrolipoyl)lysine + NAD+ <=> Enzyme N6-(lipoyl)lysine + NADH + H+ (R07618, EC 1.8.1.4). Catalysed by dihydrolipoyl dehydrogenase: lpdV, lpdA.
Step 7: Succinyl-CoA <=> Succinate. ATP + Succinate + CoA <=> ADP + Orthophosphate + Succinyl-CoA (R00405, EC 6.2.1.5). Catalysed by succinyl-CoA synthetase alpha subunit: sucD (KU43P_17410); succinyl-CoA synthetase beta subunit: sucC (KU43P_17400).
Step 8: Succinate <=> Fumarate. Reaction R02164 (sdhA, sdhB, sdhC), as in step 6 of module M00982.
Step 9: Fumarate <=> (S)-Malate. Reaction R01082 (fumC-2, fumC), as in step 7 of module M00982.
Step 10: (S)-Malate => Oxaloacetate. Reaction R00342 (mdh), as in step 8 of module M00982. Alternatively: Reaction R00361 (mqo_1, mqo_2), as in step 8 of module M00982.

Formaldehyde assimilation, serine pathway (module M00346, partly present)
Step 1: Glycine => L-Serine. 5,10-Methylenetetrahydrofolate + Glycine + H2O <=> Tetrahydrofolate + L-Serine (R00945, EC 2.1.2.1). Catalysed by glycine hydroxymethyltransferase: glyA2_1 (KU43P_07110), glyA2_2 (KU43P_49600).
Step 2: L-Serine => Hydroxypyruvate. Reaction R00588.
Step 3: Hydroxypyruvate => D-Glycerate. D-Glycerate + NAD+ <=> Hydroxypyruvate + NADH + H+ (R01388, EC 1.1.1.29). Catalysed by glycerate dehydrogenase: hprA (KU43P_08230).
Step 4: D-Glycerate => 2-Phospho-D-glycerate. D-Glycerate + ATP <=> 2-Phospho-D-glycerate + ADP (R08572, EC 2.7.1.165). Catalysed by glycerate 2-kinase: KU43P_16250.
Step 5: 2-Phospho-D-glycerate <=> Phosphoenolpyruvate. Reaction R00658 (eno), as in step 5 of module M00002.
Step 6: Phosphoenolpyruvate => Oxaloacetate. Orthophosphate + Oxaloacetate <=> H2O + Phosphoenolpyruvate + CO2 (R00345, EC 4.1.1.31). Catalysed by phosphoenolpyruvate carboxylase: ppc (KU43P_11220).
Step 7: Oxaloacetate <=> (S)-Malate. Reaction R00342 (mdh), as in step 8 of module M00982.
Step 8: (S)-Malate => L-Malyl-CoA. Reaction R01256.
Step 9: L-Malyl-CoA <=> Glyoxylate. Reaction R00473.
Step 10: Glyoxylate => Glycine. Reaction R00588.

Further reactions
* Acetyl-CoA => Malonyl-CoA. ATP + Acetyl-CoA + HCO3- <=> ADP + Orthophosphate + Malonyl-CoA (R00742, EC 6.4.1.2). Catalysed by acetyl-CoA carboxylase, biotin carboxylase subunit: accC (KU43P_05990); acetyl-CoA carboxylase carboxyl transferase subunit beta: accD (KU43P_38170).
* 3-Hydroxypropionyl-CoA => Propenoyl-CoA. 3-Hydroxypropionyl-CoA <=> Propenoyl-CoA + H2O (R03045, EC 4.2.1.17). Catalysed by 3-hydroxyacyl-CoA dehydrogenase / enoyl-CoA hydratase / 3-hydroxybutyryl-CoA epimerase / enoyl-CoA isomerase: fadB (KU43P_37160).
* Crotonoyl-CoA <=> (S)-3-Hydroxybutanoyl-CoA. (S)-3-Hydroxybutanoyl-CoA <=> Crotonoyl-CoA + H2O (R03026, EC 4.2.1.17). Catalysed by 3-hydroxyacyl-CoA dehydrogenase / enoyl-CoA hydratase / 3-hydroxybutyryl-CoA epimerase / enoyl-CoA isomerase: fadB.
* (S)-3-Hydroxybutanoyl-CoA <=> Acetoacetyl-CoA. (S)-3-Hydroxybutanoyl-CoA + NAD+ <=> Acetoacetyl-CoA + NADH + H+ (R01975, EC 1.1.1.35). Catalysed by 3-hydroxyacyl-CoA dehydrogenase / enoyl-CoA hydratase / 3-hydroxybutyryl-CoA epimerase / enoyl-CoA isomerase: fadB; 3-hydroxyacyl-CoA dehydrogenase: KU43P_21870.
* Acetoacetyl-CoA <=> Acetyl-CoA. 2 Acetyl-CoA <=> CoA + Acetoacetyl-CoA (R00238, EC 2.3.1.9). Catalysed by acetyl-CoA C-acetyltransferase: KU43P_06230.
* Pyruvate => Phosphoenolpyruvate. ATP + Pyruvate + H2O <=> AMP + Phosphoenolpyruvate + Orthophosphate (R00199, EC 2.7.9.2). Catalysed by pyruvate, water dikinase: ppsA (KU43P_37690).
* Pyruvate => Oxaloacetate. ATP + Pyruvate + HCO3- <=> ADP + Orthophosphate + Oxaloacetate (R00344, EC 6.4.1.1). Catalysed by pyruvate carboxylase subunit B: oadA (KU43P_52260).
* alpha-D-Glucose => alpha-D-Glucose 6-phosphate. ATP + alpha-D-Glucose <=> ADP + alpha-D-Glucose 6-phosphate (R01786, EC 2.7.1.2). Catalysed by glucokinase: glk (KU43P_10370).
* Hydrogen peroxide => Oxygen. 2 Hydrogen peroxide <=> Oxygen + 2 H2O (R00009, EC 1.11.1.6). Catalysed by catalase: katE (KU43P_00720), KU43P_28560.
* Acetyl phosphate <=> Acetyl-CoA. Acetyl-CoA + Orthophosphate <=> CoA + Acetyl phosphate (R00230, EC 2.3.1.8). Catalysed by phosphate acetyltransferase: pta (KU43P_08320).
* Acetate => Acetyl-CoA. ATP + Acetate + CoA <=> AMP + Diphosphate + Acetyl-CoA (R00235, EC 6.2.1.1). Catalysed by acetyl-CoA synthetase: acsA_1 (KU43P_14850), KU43P_17990, acsA_2 (KU43P_29670), acsA2 (KU43P_46180).
* 10-Formyltetrahydrofolate => 5,10-Methenyltetrahydrofolate. 5,10-Methenyltetrahydrofolate + H2O <=> 10-Formyltetrahydrofolate + H+ (R01655, EC 3.5.4.9). Catalysed by methylenetetrahydrofolate dehydrogenase (NADP+) / methenyltetrahydrofolate cyclohydrolase: folD1 (KU43P_36320).
* 5,10-Methenyltetrahydrofolate => 5,10-Methylenetetrahydrofolate. 5,10-Methylenetetrahydrofolate + NADP+ <=> 5,10-Methenyltetrahydrofolate + NADPH (R01220, EC 1.5.1.5). Catalysed by methylenetetrahydrofolate dehydrogenase (NADP+) / methenyltetrahydrofolate cyclohydrolase: folD1.
* 5,10-Methylenetetrahydrofolate => 5-Methyltetrahydrofolate. 5-Methyltetrahydrofolate + NAD+ <=> 5,10-Methylenetetrahydrofolate + NADH + H+ (R07168, EC 1.5.1.54). Catalysed by methylenetetrahydrofolate reductase (NADH): KU43P_04300, met13 (KU43P_45400).
* 3-Oxopropanoate => Acetyl-CoA. 3-Oxopropanoate + CoA + NAD+ <=> Acetyl-CoA + CO2 + NADH + H+ (R00705, EC 1.2.1.18, 1.2.1.27). Catalysed by malonate-semialdehyde dehydrogenase (acetylating) / methylmalonate-semialdehyde dehydrogenase: bauC (KU43P_06390), mmsA-2 (KU43P_45810).
* 3-Oxopropanoate => Acetyl-CoA. 3-Oxopropanoate + CoA + NADP+ <=> Acetyl-CoA + CO2 + NADPH + H+ (R00706, EC 1.2.1.18). Catalysed by malonate-semialdehyde dehydrogenase (acetylating) / methylmalonate-semialdehyde dehydrogenase: bauC, mmsA-2.
* Oxaloacetate => Phosphoenolpyruvate. ATP + Oxaloacetate <=> ADP + Phosphoenolpyruvate + CO2 (R00341, EC 4.1.1.49). Catalysed by phosphoenolpyruvate carboxykinase (ATP): pckA (KU43P_50320).
* O-Acetyl-L-serine + Hydrogen sulfide => L-Cysteine. O-Acetyl-L-serine + Hydrogen sulfide <=> L-Cysteine + Acetate (R00897, EC 2.5.1.47). Catalysed by cysteine synthase: cysK (KU43P_13790).
* D-Ribose 5-phosphate <=> 5-Phospho-alpha-D-ribose 1-diphosphate. ATP + D-Ribose 5-phosphate <=> AMP + 5-Phospho-alpha-D-ribose 1-diphosphate (R01049, EC 2.7.6.1). Catalysed by ribose-phosphate pyrophosphokinase: prs (KU43P_07870).
* Pyruvate => Acetyl-CoA. Pyruvate + CoA + NAD+ <=> Acetyl-CoA + CO2 + NADH + H+ (R00209, EC 1.2.1.104). Catalysed by pyruvate dehydrogenase E1 component: aceE-2 (KU43P_49450); dihydrolipoyl dehydrogenase: lpdV, lpdA; pyruvate dehydrogenase E2 component (dihydrolipoyllysine-residue acetyltransferase): aceF (KU43P_49460).
* Crotonoyl-CoA => Butanoyl-CoA. Butanoyl-CoA + NAD+ <=> Crotonoyl-CoA + NADH + H+ (R01171, EC 1.3.1.44). Catalysed by enoyl-[acyl-carrier protein] reductase / trans-2-enoyl-CoA reductase (NAD+): fabV (KU43P_45310).
* 2-Oxoglutarate => Succinyl-CoA. 2-Oxoglutarate + CoA + NAD+ <=> Succinyl-CoA + CO2 + NADH + H+ (R08549, EC 1.2.1.105). Catalysed by 2-oxoglutarate dehydrogenase E1 component: sucA; dihydrolipoyl dehydrogenase: lpdV, lpdA.
* alpha-D-Glucose 6-phosphate <=> beta-D-Fructose 6-phosphate (R02740, EC 5.3.1.9). Catalysed by glucose-6-phosphate isomerase: pgi.
* L-Serine => Ammonia + Pyruvate. L-Serine <=> Pyruvate + Ammonia (R00220, EC 4.3.1.17, 4.3.1.19). Catalysed by L-serine dehydratase: sdaA (KU43P_10170), sdaB_1 (KU43P_24440), sdaB_2 (KU43P_49830); threonine dehydratase: KU43P_07720.
* Formate => CO2. Formate + NAD+ <=> H+ + CO2 + NADH (R00519, EC 1.17.1.9). Catalysed by formate dehydrogenase major subunit: fdsA (KU43P_36690), fdnG (KU43P_47930); formate dehydrogenase iron-sulfur subunit: fdsB (KU43P_36700), fdnH (KU43P_47920); formate dehydrogenase subunit gamma: fdsG (KU43P_36710), fdnI (KU43P_47910).

Modules complete in this genome
* Serine biosynthesis, glycerate-3P => serine (M00020)
* Cysteine biosynthesis, serine => cysteine (M00021)
* Citrate cycle, first carbon oxidation, oxaloacetate => 2-oxoglutarate (M00010)
* Citrate cycle, second carbon oxidation, 2-oxoglutarate => oxaloacetate (M00011)
* Glyoxylate cycle (M00012)
* Glycolysis, core module involving three-carbon compounds (M00002)
* PRPP biosynthesis, ribose-5P => PRPP (M00005)
* Pentose phosphate pathway, non-oxidative phase, fructose-6P => ribose-5P (M00007)
* Entner-Doudoroff pathway, glucose-6P => glyceraldehyde-3P + pyruvate (M00008)
* Glycine cleavage system (M00621)
* CAM (Crassulacean acid metabolism), dark (M00168)
* Pyruvate oxidation, pyruvate => acetyl-CoA (M00307)
* Methylcitrate cycle (M00982)
